Fructose and mannose metabolism in Ligilactobacillus salivarius
Subsystem of Lactobacillus salivarius strain KLA002 (Tjmoutinho/Lactobacillus), a genome-scale metabolic model of Ligilactobacillus salivarius. It holds 10 reactions and 12 genes.
The model file names no subsystems; reactions are grouped by the subsystem or pathway that their identifiers have in BiGG, VMH, KEGG or MetaCyc, so a group may be only a fragment of its pathway.

1. D-sorbitol-6-phosphate:NAD 2-oxidoreductase (rxn03886_c), EC 1.1.1.140
   NAD + Sorbitol 6-phosphate <-> NADH + H+ + D-fructose-6-phosphate  (cytosol)
   Genes: 1624__SBML_DOTTSBML_DOT__peg_._804 or 1624__SBML_DOTTSBML_DOT__peg_._804

2. ATP:6-deoxy-L-galactose 1-phosphotransferase (rxn02262_c), EC 2.7.1.52
   ATP + L-Fucose <-> ADP + H+ + L-Fucose 1-phosphate  (cytosol)
   Genes: 1624__SBML_DOTTSBML_DOT__peg_._490

3. ATP:D-fructose 1-phosphotransferase (rxn00627_c), EC 2.7.1.3
   ATP + D-Fructose <-> ADP + H+ + D-fructose-1-phosphate  (cytosol)
   Genes: 1624__SBML_DOTTSBML_DOT__peg_._1285

4. ATP:D-fructose-1-phosphate 6-phosphotransferase (rxn01492_c), EC 2.7.1.56
   ATP + D-fructose-1-phosphate <-> ADP + H+ + D-fructose-1,6-bisphosphate  (cytosol)
   Genes: 1624__SBML_DOTTSBML_DOT__peg_._490 or 1624__SBML_DOTTSBML_DOT__peg_._1109

5. D-Fructose 1-phosphate D-glyceraldehyde-3-phosphate-lyase (rxn01870_c), EC 4.1.2.13
   D-fructose-1-phosphate <-> Glycerone-phosphate + D-Glyceraldehyde  (cytosol)
   Genes: 1624__SBML_DOTTSBML_DOT__peg_._661

6. L-Rhamnulose-1-phosphate lactaldehyde-lyase (rxn01621_c), EC 4.1.2.19
   L-Rhamnulose 1-phosphate <-> Glycerone-phosphate + L-Lactaldehyde  (cytosol)
   Genes: 1624__SBML_DOTTSBML_DOT__peg_._396 or (1624__SBML_DOTTSBML_DOT__peg_._1168 or 1624__SBML_DOTTSBML_DOT__peg_._1438)

7. ATP:D-glyceraldehyde 3-phosphotransferase (rxn00780_c), EC 2.7.1.28
   ATP + D-Glyceraldehyde <-> ADP + H+ + Glyceraldehyde3-phosphate  (cytosol)
   Genes: 1624__SBML_DOTTSBML_DOT__peg_._1307

8. L-Rhamnose ketol-isomerase (rxn01761_c), EC 5.3.1.14
   L-Rhamnose <-> L-Rhamnulose  (cytosol)
   Genes: 1624__SBML_DOTTSBML_DOT__peg_._395 or 1624__SBML_DOTTSBML_DOT__peg_._395

9. ATP:L-rhamnulose 1-phosphotransferase (rxn02161_c), EC 2.7.1.5
   ATP + L-Rhamnulose <-> ADP + H+ + L-Rhamnulose 1-phosphate  (cytosol)
   Genes: 1624__SBML_DOTTSBML_DOT__peg_._393

10. D-Mannose 6-phosphate 1,6-phosphomutase (rxn01329_c), EC 5.4.2.8
   D-mannose-6-phosphate <-> D-Mannose1-phosphate  (cytosol)
   Genes: 1624__SBML_DOTTSBML_DOT__peg_._1066